A KEGG organism pathway
Organism: Methanocaldococcus lauensis SG7 (Prokaryotes > Archaea > Methanobacteriota > Methanocaldococcus)
The steps and any description are KEGG's general ones. This genome's genes are matched to them by orthology.

Genes:
* pstS (MLAUSG7_0132): Phosphate-binding protein PstS [K02040]
* MLAUSG7_0467: Triphosphoribosyl-dephospho-CoA protein [K05966; EC 2.4.2.52]
* glnB (MLAUSG7_0819): regulatory protein P-II for glutamine synthetase [K04751]
* glnB (MLAUSG7_0927): regulatory protein P-II for glutamine synthetase [K04751]
* glnA (MLAUSG7_0822): Glutamine synthetase [K01915; EC 6.3.1.2]
* MLAUSG7_1619: Beta-ketoacyl synthase [K00626; EC 2.3.1.9]
* wecB (MLAUSG7_1092): UDP-N-acetylglucosamine 2-epimerase [K01791; EC 5.1.3.14]
* wecC (MLAUSG7_0128): UDP-N-acetyl-D-mannosamine dehydrogenase [K02472; EC 1.1.1.336]

Name of this pathway: Two-component system - Methanocaldococcus lauensis SG7
KEGG pathway mesg02020
Class: Environmental Information Processing > Signal transduction
